Pathway: Biosynthesis of cofactors - Natator depressus (flatback sea turtle)
KEGG pathway nds01240
Organism: Natator depressus (flatback sea turtle) (Eukaryotes > Animals > Reptiles > Testudines)
Genes are placed on KEGG's reference pathway by orthology. The organism may not use every step.
Only part of this genome's gene assignments is listed here.
Class: Pathway map

[Ascorbate biosynthesis, animals, glucose-1P => ascorbate (module M00129, complete in this genome)]
1) D-Glucose 1-phosphate => UDP-glucose. UTP + D-Glucose 1-phosphate <=> Diphosphate + UDP-glucose (R00289, EC 2.7.7.9). Catalysed by UTP--glucose-1-phosphate uridylyltransferase: UGP2 (141985458).
2) UDP-glucose => UDP-glucuronate. UDP-glucose + H2O + 2 NAD+ <=> UDP-glucuronate + 2 NADH + 2 H+ (R00286, EC 1.1.1.22). Catalysed by UDPglucose 6-dehydrogenase: UGDH (141986708).
3) UDP-glucuronate => beta-D-Glucuronoside. UDP-glucuronate + ROH <=> UDP + beta-D-Glucuronoside (R01383, EC 2.4.1.17). Catalysed by glucuronosyltransferase: 141986069.
4) beta-D-Glucuronoside => D-Glucuronate. H2O + beta-D-Glucuronoside <=> D-Glucuronate + Alcohol (R01478, EC 3.2.1.31). Catalysed by beta-glucuronidase: GUSB (142000364).
5) D-Glucuronate => L-Gulonate. L-Gulonate + NADP+ <=> D-Glucuronate + NADPH + H+ (R01481, EC 1.1.1.2). Catalysed by alcohol dehydrogenase (NADP+): 141992584.
6) L-Gulonate => L-Gulono-1,4-lactone. L-Gulono-1,4-lactone + H2O <=> L-Gulonate (R02933, EC 3.1.1.17). Catalysed by gluconolactonase: 141982911, RGN (141995088).
7) L-Gulono-1,4-lactone => Ascorbate. L-Gulono-1,4-lactone + Oxygen <=> L-xylo-Hexulonolactone + Hydrogen peroxide (R03184, EC 1.1.3.8). Catalysed by L-gulonolactone oxidase: 141984358. Then: Ascorbate <=> L-xylo-Hexulonolactone (R00647). Non-enzymatic. Alternatively: L-Gulono-1,4-lactone + Oxygen <=> Ascorbate + Hydrogen peroxide (R10053, EC 1.1.3.8). Catalysed by L-gulonolactone oxidase: 141984358.

[Ubiquinone biosynthesis, eukaryotes, 4-hydroxybenzoate + polyprenyl-PP => ubiquinone (module M00128, complete in this genome)]
1) 4-Hydroxybenzoate + all-trans-Polyprenyl diphosphate => 4-Hydroxy-3-polyprenylbenzoate. all-trans-Polyprenyl diphosphate + 4-Hydroxybenzoate <=> 4-Hydroxy-3-polyprenylbenzoate + Diphosphate (R05000, EC 2.5.1.39). Catalysed by 4-hydroxybenzoate polyprenyltransferase: COQ2 (141985767).
2) 4-Hydroxy-3-polyprenylbenzoate => 3,4-Dihydroxy-5-polyprenylbenzoate. Reaction R08770.
3) 3,4-Dihydroxy-5-polyprenylbenzoate => 3-Methoxy-4-hydroxy-5-polyprenylbenzoate. 3,4-Dihydroxy-5-polyprenylbenzoate + S-Adenosyl-L-methionine <=> 3-Methoxy-4-hydroxy-5-polyprenylbenzoate + S-Adenosyl-L-homocysteine (R08771, EC 2.1.1.114). Catalysed by polyprenyldihydroxybenzoate methyltransferase / 3-demethylubiquinol 3-O-methyltransferase: COQ3 (141983924).
4) 3-Methoxy-4-hydroxy-5-polyprenylbenzoate => 2-Polyprenyl-6-methoxyphenol. 3-Methoxy-4-hydroxy-5-polyprenylbenzoate <=> 2-Polyprenyl-6-methoxyphenol + CO2 (R08772, EC 4.1.1.130). Catalysed by 4-hydroxy-3-methoxy-5-polyprenylbenzoate decarboxylase: COQ4 (141999725).
5) 2-Polyprenyl-6-methoxyphenol => 2-Methoxy-6-all-trans-polyprenyl-1,4-benzoquinol. Reaction R13426.
6) 2-Methoxy-6-all-trans-polyprenyl-1,4-benzoquinol => 5-Methoxy-2-methyl-3-(all-trans-polyprenyl)benzene-1,4-diol. S-Adenosyl-L-methionine + 2-Methoxy-6-all-trans-polyprenyl-1,4-benzoquinol <=> S-Adenosyl-L-homocysteine + 5-Methoxy-2-methyl-3-(all-trans-polyprenyl)benzene-1,4-diol (R09737, EC 2.1.1.201). Catalysed by 2-methoxy-6-polyprenyl-1,4-benzoquinol methylase: COQ5 (141999295).
7) 5-Methoxy-2-methyl-3-(all-trans-polyprenyl)benzene-1,4-diol => 2-Polyprenyl-3-methyl-6-methoxy-1,4-benzoquinone. Reaction R13456.
8) 2-Polyprenyl-3-methyl-6-methoxy-1,4-benzoquinone => 2-Polyprenyl-3-methyl-5-hydroxy-6-methoxy-1,4-benzoquinone. 2-Polyprenyl-3-methyl-6-methoxy-1,4-benzoquinone + NADH + Oxygen <=> 2-Polyprenyl-3-methyl-5-hydroxy-6-methoxy-1,4-benzoquinone + NAD+ + H2O (R13408, EC 1.14.13.253). Catalysed by 3-demethoxyubiquinone 3-hydroxylase (NADH): COQ7 (141994892).
9) 2-Polyprenyl-3-methyl-5-hydroxy-6-methoxy-1,4-benzoquinone => Ubiquinone. 2-Polyprenyl-3-methyl-5-hydroxy-6-methoxy-1,4-benzoquinone + S-Adenosyl-L-methionine <=> Ubiquinone + S-Adenosyl-L-homocysteine (R08781, EC 2.1.1.64). Catalysed by polyprenyldihydroxybenzoate methyltransferase / 3-demethylubiquinol 3-O-methyltransferase: COQ3.

[NAD biosynthesis, tryptophan => quinolinate => NAD (module M00912, complete in this genome)]
1) L-Tryptophan => L-Formylkynurenine. L-Tryptophan + Oxygen <=> L-Formylkynurenine (R00678, EC 1.13.11.11). Catalysed by tryptophan 2,3-dioxygenase: TDO2 (141985854).
2) L-Formylkynurenine => L-Kynurenine. Reaction R01959.
3) L-Kynurenine => 3-Hydroxy-L-kynurenine. Reaction R01960.
4) 3-Hydroxy-L-kynurenine => 3-Hydroxyanthranilate. 3-Hydroxy-L-kynurenine + H2O <=> 3-Hydroxyanthranilate + L-Alanine (R02668, EC 3.7.1.3). Catalysed by kynureninase: KYNU (141995563).
5) 3-Hydroxyanthranilate => 2-Amino-3-carboxymuconate semialdehyde. 3-Hydroxyanthranilate + Oxygen <=> 2-Amino-3-carboxymuconate semialdehyde (R02665, EC 1.13.11.6). Catalysed by 3-hydroxyanthranilate 3,4-dioxygenase: HAAO (141985330).
6) 2-Amino-3-carboxymuconate semialdehyde => Quinolinate. Quinolinate + H2O <=> 2-Amino-3-carboxymuconate semialdehyde (R04293). Non-enzymatic.
7) Quinolinate => Nicotinate D-ribonucleotide. Nicotinate D-ribonucleotide + Diphosphate + CO2 <=> Quinolinate + 5-Phospho-alpha-D-ribose 1-diphosphate (R03348, EC 2.4.2.19). Catalysed by nicotinate-nucleotide pyrophosphorylase (carboxylating): QPRT (141988461).
8) Nicotinate D-ribonucleotide => Deamino-NAD+. ATP + Nicotinate D-ribonucleotide <=> Diphosphate + Deamino-NAD+ (R03005, EC 2.7.7.1, 2.7.7.18). Catalysed by nicotinamide mononucleotide adenylyltransferase: NMNAT1 (141974323), NMNAT2 (141992250), NMNAT3 (141994017).
9) Deamino-NAD+ => NAD+. ATP + Deamino-NAD+ + L-Glutamine + H2O <=> AMP + Diphosphate + NAD+ + L-Glutamate (R00257, EC 6.3.5.1). Catalysed by NAD+ synthase (glutamine-hydrolysing): NADSYN1 (141989009).

[Adenine ribonucleotide biosynthesis, IMP => ADP,ATP (module M00049, complete in this genome)]
1) IMP => N6-(1,2-Dicarboxyethyl)-AMP. GTP + IMP + L-Aspartate <=> GDP + Orthophosphate + N6-(1,2-Dicarboxyethyl)-AMP (R01135, EC 6.3.4.4). Catalysed by adenylosuccinate synthase: ADSS2 (141985128), ADSS1 (141989534), 141990642.
2) N6-(1,2-Dicarboxyethyl)-AMP => AMP. N6-(1,2-Dicarboxyethyl)-AMP <=> Fumarate + AMP (R01083, EC 4.3.2.2). Catalysed by adenylosuccinate lyase: ADSL (141980410).
3) AMP => ADP. ATP + AMP <=> 2 ADP (R00127, EC 2.7.4.3). Catalysed by adenylate kinase: AK6 (141987438). Alternatively: Nucleoside triphosphate + AMP <=> NDP + ADP (R00333, EC 2.7.4.10). Catalysed by nucleoside-triphosphate--adenylate kinase: AK3 (141987710).
4) ADP => ATP. ATP + NDP <=> ADP + Nucleoside triphosphate (R00331, EC 2.7.4.6). Catalysed by nucleoside-diphosphate kinase: NME6 (141980994), NME4 (141995017), NME3 (141995052), 141997977, NME1 (141997979), NME7 (141999836).

[Pyrimidine ribonucleotide biosynthesis, UMP => UDP/UTP,CDP/CTP (module M00052, complete in this genome)]
1) UMP <=> UDP. ATP + UMP <=> ADP + UDP (R00158, EC 2.7.4.14). Catalysed by UMP-CMP kinase: CMPK1 (141992545).
2) UDP <=> UTP. ATP + UDP <=> ADP + UTP (R00156, EC 2.7.4.6). Catalysed by nucleoside-diphosphate kinase: NME6, NME4, NME3, 141997977, NME1, NME7.
3) UTP => CTP. ATP + UTP + Ammonia <=> ADP + Orthophosphate + CTP (R00571, EC 6.3.4.2). Catalysed by CTP synthase: CTPS1 (141974502), CTPS2 (141995892). Alternatively: ATP + UTP + L-Glutamine + H2O <=> ADP + Orthophosphate + CTP + L-Glutamate (R00573, EC 6.3.4.2). Catalysed by CTP synthase: CTPS1, CTPS2.
4) CTP <=> CDP. ATP + CDP <=> ADP + CTP (R00570, EC 2.7.4.6). Catalysed by nucleoside-diphosphate kinase: NME6, NME4, NME3, 141997977, NME1, NME7.

[Molybdenum cofactor biosynthesis, GTP => molybdenum cofactor (module M00880, complete in this genome)]
1) GTP => (8S)-3',8-Cyclo-7,8-dihydroguanosine 5'-triphosphate. GTP + S-Adenosyl-L-methionine + Reduced acceptor <=> (8S)-3',8-Cyclo-7,8-dihydroguanosine 5'-triphosphate + 5'-Deoxyadenosine + L-Methionine + Acceptor (R09394, EC 4.1.99.22). Catalysed by GTP 3',8-cyclase / cyclic pyranopterin monophosphate synthase: MOCS1 (141985211).
2) (8S)-3',8-Cyclo-7,8-dihydroguanosine 5'-triphosphate => Precursor Z. (8S)-3',8-Cyclo-7,8-dihydroguanosine 5'-triphosphate + H2O <=> Precursor Z + Diphosphate (R11372, EC 4.6.1.17). Catalysed by GTP 3',8-cyclase / cyclic pyranopterin monophosphate synthase: MOCS1.
3) Precursor Z => Molybdopterin. Precursor Z + 2 Thiocarboxy-[sulfur-carrier protein] <=> Molybdopterin + 2 Sulfur-carrier protein (R09395, EC 2.8.1.12). Catalysed by molybdopterin synthase catalytic subunit: MOCS2 (141987316).
4) Molybdopterin => Adenylated molybdopterin. ATP + Molybdopterin <=> Diphosphate + Adenylated molybdopterin (R09726, EC 2.7.7.75). Catalysed by gephyrin: GPHN (141989128).
5) Adenylated molybdopterin => Molybdoenzyme molybdenum cofactor. Adenylated molybdopterin + Molybdate <=> Molybdoenzyme molybdenum cofactor + AMP + H2O (R09735, EC 2.10.1.1). Catalysed by gephyrin: GPHN.

[Lipoic acid biosynthesis, animals and bacteria, octanoyl-ACP => dihydrolipoyl-H => dihydrolipoyl-E2 (module M00883, complete in this genome)]
1) Octanoyl-[acp] => [Glycine cleavage system H]-N6-octanoyl-L-lysine. Octanoyl-[acp] + Glycine cleavage system H <=> [Glycine cleavage system H]-N6-octanoyl-L-lysine + Acyl-carrier protein (R12428, EC 2.3.1.181). Catalysed by lipoyl(octanoyl) transferase 2: LIPT2 (141988730).
2) [Glycine cleavage system H]-N6-octanoyl-L-lysine => Dihydrolipoylprotein. [Glycine cleavage system H]-N6-octanoyl-L-lysine + [Fe-S] cluster scaffold protein carrying a [4Fe-4S]2+ cluster + 2 S-Adenosyl-L-methionine + 2 Reduced [2Fe-2S] ferredoxin + 8 H+ <=> Dihydrolipoylprotein + [Fe-S] cluster scaffold protein + 2 Hydrogen sulfide + 4 Fe2+ + 2 L-Methionine + 2 5'-Deoxyadenosine + 2 Oxidized [2Fe-2S] ferredoxin (R12424, EC 2.8.1.8). Catalysed by lipoyl synthase: LIAS (141986716).
3) Dihydrolipoylprotein => Enzyme N6-(dihydrolipoyl)lysine. Dihydrolipoylprotein + Lipoyl-carrier protein E2 <=> Glycine cleavage system H + Enzyme N6-(dihydrolipoyl)lysine (R12432, EC 2.3.1.204). Catalysed by lipoyltransferase 1: LIPT1 (141994766).

[Glutathione biosynthesis, glutamate => glutathione (module M00118, complete in this genome)]
1) L-Glutamate => gamma-L-Glutamyl-L-cysteine. ATP + L-Glutamate + L-Cysteine <=> ADP + Orthophosphate + gamma-L-Glutamyl-L-cysteine (R00894, EC 6.3.2.2). Catalysed by glutamate---cysteine ligase catalytic subunit: GCLC (141984644); glutamate---cysteine ligase regulatory subunit: GCLM (141992351).
2) gamma-L-Glutamyl-L-cysteine => Glutathione. ATP + gamma-L-Glutamyl-L-cysteine + Glycine <=> ADP + Orthophosphate + Glutathione (R00497, EC 6.3.2.3). Catalysed by glutathione synthase: GSS (141997856).

[Heme biosynthesis, plants and bacteria, glutamate => heme (module M00121, partly present)]
1) L-Glutamate => L-Glutamyl-tRNA(Glu). tRNA(Glu) + L-Glutamate + ATP <=> L-Glutamyl-tRNA(Glu) + Diphosphate + AMP (R05578, EC 6.1.1.17). Catalysed by glutamyl-tRNA synthetase: EARS2 (141994329); bifunctional glutamyl/prolyl-tRNA synthetase: EPRS1 (141985273).
2) L-Glutamyl-tRNA(Glu) => (S)-4-Amino-5-oxopentanoate. Reaction R04109.
3) (S)-4-Amino-5-oxopentanoate => 5-Aminolevulinate. Reaction R02272.
4) 5-Aminolevulinate => Porphobilinogen. 2 5-Aminolevulinate <=> Porphobilinogen + 2 H2O (R00036, EC 4.2.1.24). Catalysed by porphobilinogen synthase: ALAD (141999789).
5) Porphobilinogen => Hydroxymethylbilane. Reaction R00084.
6) Hydroxymethylbilane => Uroporphyrinogen III. Hydroxymethylbilane <=> Uroporphyrinogen III + H2O (R03165, EC 4.2.1.75). Catalysed by uroporphyrinogen-III synthase: UROS (141991104).
7) Uroporphyrinogen III => Coproporphyrinogen III. Uroporphyrinogen III <=> Coproporphyrinogen III + 4 CO2 (R03197, EC 4.1.1.37). Catalysed by uroporphyrinogen decarboxylase: UROD (141992987).
8) Coproporphyrinogen III => Protoporphyrinogen IX. Coproporphyrinogen III + Oxygen <=> Protoporphyrinogen IX + 2 CO2 + 2 H2O (R03220, EC 1.3.3.3). Catalysed by coproporphyrinogen III oxidase: CPOX (141999790).
9) Protoporphyrinogen IX => Protoporphyrin. Protoporphyrinogen IX + 3 Oxygen <=> Protoporphyrin + 3 Hydrogen peroxide (R03222, EC 1.3.3.4). Catalysed by protoporphyrinogen/coproporphyrinogen III oxidase: PPOX (141977462).
10) Protoporphyrin => Heme. Protoporphyrin + Fe2+ <=> Heme + 2 H+ (R00310, EC 4.98.1.1). Catalysed by protoporphyrin/coproporphyrin ferrochelatase: FECH (141987231).

[De novo pyrimidine biosynthesis, glutamine (+ PRPP) => UMP (module M00051, partly present)]
1) L-Glutamine => Carbamoyl phosphate. 2 ATP + L-Glutamine + HCO3- + H2O <=> 2 ADP + Orthophosphate + L-Glutamate + Carbamoyl phosphate (R00575, EC 6.3.5.5). Catalysed by carbamoyl-phosphate synthase / aspartate carbamoyltransferase / dihydroorotase: CAD (141984319).
2) Carbamoyl phosphate => N-Carbamoyl-L-aspartate. Carbamoyl phosphate + L-Aspartate <=> Orthophosphate + N-Carbamoyl-L-aspartate (R01397, EC 2.1.3.2). Catalysed by carbamoyl-phosphate synthase / aspartate carbamoyltransferase / dihydroorotase: CAD.
3) N-Carbamoyl-L-aspartate => (S)-Dihydroorotate. (S)-Dihydroorotate + H2O <=> N-Carbamoyl-L-aspartate (R01993, EC 3.5.2.3). Catalysed by carbamoyl-phosphate synthase / aspartate carbamoyltransferase / dihydroorotase: CAD.
4) (S)-Dihydroorotate => Orotate. (S)-Dihydroorotate + Quinone <=> Orotate + Hydroquinone (R01868, EC 1.3.5.2). Catalysed by dihydroorotate dehydrogenase: DHODH (141996733).
5) Orotate + 5-Phospho-alpha-D-ribose 1-diphosphate => Orotidine 5'-phosphate. Orotidine 5'-phosphate + Diphosphate <=> Orotate + 5-Phospho-alpha-D-ribose 1-diphosphate (R01870, EC 2.4.2.10). Catalysed by uridine monophosphate synthetase: UMPS (141995778).
6) Orotidine 5'-phosphate => UMP. Orotidine 5'-phosphate <=> UMP + CO2 (R00965, EC 4.1.1.23). Catalysed by uridine monophosphate synthetase: UMPS.

[Heme biosynthesis, bacteria, glutamyl-tRNA => coproporphyrin III => heme (module M00926, partly present)]
1) L-Glutamyl-tRNA(Glu) => (S)-4-Amino-5-oxopentanoate. Reaction R04109.
2) (S)-4-Amino-5-oxopentanoate => 5-Aminolevulinate. Reaction R02272.
3) 5-Aminolevulinate => Porphobilinogen. Reaction R00036 (ALAD), as in step 4 of module M00121.
4) Porphobilinogen => Hydroxymethylbilane. Reaction R00084.
5) Hydroxymethylbilane => Uroporphyrinogen III. Reaction R03165 (UROS), as in step 6 of module M00121.
6) Uroporphyrinogen III => Coproporphyrinogen III. Reaction R03197 (UROD), as in step 7 of module M00121.
7) Coproporphyrinogen III => Coproporphyrin III. Coproporphyrinogen III + 3 Oxygen <=> Coproporphyrin III + 3 Hydrogen peroxide (R04178, EC 1.3.3.15). Catalysed by protoporphyrinogen/coproporphyrinogen III oxidase: PPOX.
8) Coproporphyrin III => Fe-coproporphyrin III. Fe-coproporphyrin III + 2 H+ <=> Coproporphyrin III + Fe2+ (R11329, EC 4.99.1.9). Catalysed by protoporphyrin/coproporphyrin ferrochelatase: FECH.
9) Fe-coproporphyrin III => Heme. Reaction R11522.

[Lipoic acid biosynthesis, plants and bacteria, octanoyl-ACP => dihydrolipoyl-E2/H (module M00881, partly present)]
1) Octanoyl-[acp] => [Lipoyl-carrier protein E2]-N6-octanoyl-L-lysine. Octanoyl-[acp] + Lipoyl-carrier protein E2 <=> [Lipoyl-carrier protein E2]-N6-octanoyl-L-lysine + Acyl-carrier protein (R12427, EC 2.3.1.181). Catalysed by lipoyltransferase 1: LIPT1.
2) [Lipoyl-carrier protein E2]-N6-octanoyl-L-lysine => Enzyme N6-(dihydrolipoyl)lysine. [Lipoyl-carrier protein E2]-N6-octanoyl-L-lysine + [Fe-S] cluster scaffold protein carrying a [4Fe-4S]2+ cluster + 2 S-Adenosyl-L-methionine + 2 Reduced [2Fe-2S] ferredoxin + 8 H+ <=> Enzyme N6-(dihydrolipoyl)lysine + [Fe-S] cluster scaffold protein + 2 Hydrogen sulfide + 4 Fe2+ + 2 L-Methionine + 2 5'-Deoxyadenosine + 2 Oxidized [2Fe-2S] ferredoxin (R12423, EC 2.8.1.8). Catalysed by lipoyl synthase: LIAS.
3) From the substrate of step 1: Octanoyl-[acp] => [Glycine cleavage system H]-N6-octanoyl-L-lysine. Reaction R12428 (LIPT2), as in step 1 of module M00883.
4) [Glycine cleavage system H]-N6-octanoyl-L-lysine => Dihydrolipoylprotein. Reaction R12424 (LIAS), as in step 2 of module M00883.

[C1-unit interconversion, eukaryotes (module M00141, partly present)]
1) Tetrahydrofolate => 5,10-Methylenetetrahydrofolate. 5,10-Methylenetetrahydrofolate + Glycine + H2O <=> Tetrahydrofolate + L-Serine (R00945, EC 2.1.2.1). Catalysed by glycine hydroxymethyltransferase: SHMT2 (141975422), SHMT1 (141994751).
2) 5,10-Methylenetetrahydrofolate <=> 5,10-Methenyltetrahydrofolate. Reaction R01220 or R01218.
3) 5,10-Methenyltetrahydrofolate <=> 10-Formyltetrahydrofolate. Reaction R01655.
4) 10-Formyltetrahydrofolate => Tetrahydrofolate. Tetrahydrofolate + Formate + ATP <=> ADP + Orthophosphate + 10-Formyltetrahydrofolate (R00943, EC 6.3.4.3). Catalysed by monofunctional C1-tetrahydrofolate synthase, mitochondrial: MTHFD1L (141984986).

[Further reactions]
- Malonyl-[acp] methyl ester => 3-Ketoglutaryl-[acp] methyl ester. Malonyl-[acp] methyl ester + Malonyl-[acyl-carrier protein] <=> 3-Ketoglutaryl-[acp] methyl ester + CO2 + Acyl-carrier protein (R10115, EC 2.3.1.179). Catalysed by 3-oxoacyl-[acyl-carrier-protein] synthase II: OXSM (141981673).
- Glutaryl-[acp] methyl ester => 3-Ketopimeloyl-[acp] methyl ester. Glutaryl-[acp] methyl ester + Malonyl-[acyl-carrier protein] <=> 3-Ketopimeloyl-[acp] methyl ester + CO2 + Acyl-carrier protein (R10119, EC 2.3.1.179). Catalysed by 3-oxoacyl-[acyl-carrier-protein] synthase II: OXSM.
- Riboflavin => FMN. ATP + Riboflavin <=> ADP + FMN (R00549, EC 2.7.1.26). Catalysed by riboflavin kinase: RFK (141987665).
- FMN => FAD. ATP + FMN <=> Diphosphate + FAD (R00161, EC 2.7.7.2). Catalysed by FAD synthetase: FLAD1 (141977049).
- Cob(II)yrinate a,c diamide => Adenosyl cobyrinate a,c diamide. 2 ATP + 2 Cob(II)yrinate a,c diamide + [Reduced NADPH---hemoprotein reductase] <=> 2 Triphosphate + 2 Adenosyl cobyrinate a,c diamide + [Oxidized NADPH---hemoprotein reductase] (R12184, EC 2.5.1.17). Catalysed by cob(I)alamin adenosyltransferase: MMAB (141999440).
- D-Mannose 6-phosphate <=> D-Mannose 1-phosphate (R01818, EC 5.4.2.8). Catalysed by phosphomannomutase: PMM1 (141980456), PMM2 (141994938).
- D-Mannose 1-phosphate => GDP-mannose. GTP + D-Mannose 1-phosphate <=> Diphosphate + GDP-mannose (R00885, EC 2.7.7.13). Catalysed by mannose-1-phosphate guanylyltransferase: GMPPB (141990785), GMPPA (141995509).
- Glycine => 5-Aminolevulinate. Succinyl-CoA + Glycine <=> 5-Aminolevulinate + CoA + CO2 (R00830, EC 2.3.1.37). Catalysed by 5-aminolevulinate synthase: ALAS2 (141976614), ALAS1 (141990724).
- Dihydropteroate => Dihydrofolate. ATP + Dihydropteroate + L-Glutamate <=> ADP + Orthophosphate + Dihydrofolate (R02237, EC 6.3.2.17). Catalysed by folylpolyglutamate synthase: FPGS (141999938).
- Dihydrofolate <=> Tetrahydrofolate. Tetrahydrofolate + NAD+ <=> Dihydrofolate + NADH + H+ (R00936, EC 1.5.1.3). Catalysed by dihydrofolate reductase: DHFR (141987447).
- Dihydrofolate <=> Tetrahydrofolate. Tetrahydrofolate + NADP+ <=> Dihydrofolate + NADPH + H+ (R00939, EC 1.5.1.3). Catalysed by dihydrofolate reductase: DHFR.
- 2-Oxo-3-hydroxy-4-phosphobutanoate <=> O-Phospho-4-hydroxy-L-threonine. O-Phospho-4-hydroxy-L-threonine + 2-Oxoglutarate <=> 2-Oxo-3-hydroxy-4-phosphobutanoate + L-Glutamate (R05085, EC 2.6.1.52). Catalysed by phosphoserine aminotransferase: PSAT1 (141987658).
- Pyridoxine phosphate => Pyridoxal phosphate. Pyridoxine phosphate + Oxygen <=> Hydrogen peroxide + Pyridoxal phosphate (R00278, EC 1.4.3.5). Catalysed by pyridoxamine 5'-phosphate oxidase: PNPO (141978699).
- (R)-4'-Phosphopantothenoyl-L-cysteine => Pantetheine 4'-phosphate. (R)-4'-Phosphopantothenoyl-L-cysteine <=> Pantetheine 4'-phosphate + CO2 (R03269, EC 4.1.1.36). Catalysed by phosphopantothenoylcysteine decarboxylase: PPCDC (141995135).
- Pantetheine 4'-phosphate => Dephospho-CoA. ATP + Pantetheine 4'-phosphate <=> Diphosphate + Dephospho-CoA (R03035, EC 2.7.7.3). Catalysed by phosphopantetheine adenylyltransferase / dephospho-CoA kinase: COASY (141978486).
- Thiamin monophosphate => Thiamine. Thiamin monophosphate + H2O <=> Thiamine + Orthophosphate (R02135, EC 3.1.3.1). Catalysed by alkaline phosphatase: 141993773.
- Thiamine => Thiamin diphosphate. ATP + Thiamine <=> AMP + Thiamin diphosphate (R00619, EC 2.7.6.2). Catalysed by thiamine pyrophosphokinase: TPK1 (141982846).
- L-Valine <=> 3-Methyl-2-oxobutanoic acid. L-Valine + 2-Oxoglutarate <=> 3-Methyl-2-oxobutanoic acid + L-Glutamate (R01214, EC 2.6.1.42). Catalysed by branched-chain amino acid aminotransferase: 141976692.
- Pantothenate => D-4'-Phosphopantothenate. ATP + Pantothenate <=> ADP + D-4'-Phosphopantothenate (R03018, EC 2.7.1.33). Catalysed by type II pantothenate kinase: PANK2 (141986880), PANK1 (141991654), PANK3 (141992069).
- Dephospho-CoA => CoA. ATP + Dephospho-CoA <=> ADP + CoA (R00130, EC 2.7.1.24). Catalysed by phosphopantetheine adenylyltransferase / dephospho-CoA kinase: COASY.
- 3-Aminopropanal => beta-Alanine. 3-Aminopropanal + NAD+ + H2O <=> beta-Alanine + NADH + H+ (R00904, EC 1.2.1.3). Catalysed by aldehyde dehydrogenase (NAD+): ALDH16A1 (141976676), ALDH2 (141999173), ALDH3A2 (142000448).
- 7,8-Dihydroneopterin 3'-triphosphate => 7,8-Dihydroneopterin. 7,8-Dihydroneopterin 3'-triphosphate + 3 H2O <=> 7,8-Dihydroneopterin + 3 Orthophosphate (R04620, EC 3.1.3.1). Catalysed by alkaline phosphatase: 141993773.
- Phylloquinol => Vitamin K1 epoxide. Gla protein + Vitamin K1 epoxide + H2O <=> Gla protein precursor + Phylloquinol + CO2 + Oxygen (R05144, EC 4.1.1.90). Catalysed by vitamin K-dependent gamma-carboxylase: GGCX (141978299).
- Vitamin K1 epoxide => Phylloquinone. Phylloquinone + Oxidized dithiothreitol + H2O <=> Vitamin K1 epoxide + Dithiothreitol (R03511, EC 1.17.4.4). Catalysed by vitamin-K-epoxide reductase (warfarin-sensitive): 141988501, VKORC1L1 (142000469).
- Phylloquinone => Phylloquinol. Phylloquinone + NADH + H+ <=> Phylloquinol + NAD+ (R03816, EC 1.6.5.2). Catalysed by NAD(P)H dehydrogenase (quinone): NQO1 (141996921).
- Heme => Heme O. Heme + H2O + trans,trans-Farnesyl diphosphate <=> Heme O + Diphosphate (R07411, EC 2.5.1.141). Catalysed by heme o synthase: COX10 (141998218).
- GTP => 7,8-Dihydroneopterin 3'-triphosphate. GTP + H2O <=> 7,8-Dihydroneopterin 3'-triphosphate + Formate (R00424, EC 3.5.4.16). Catalysed by GTP cyclohydrolase IA: 141985353, GCH1 (141989605).
- 7,8-Dihydroneopterin 3'-triphosphate => 6-Pyruvoyltetrahydropterin. 7,8-Dihydroneopterin 3'-triphosphate <=> 6-Pyruvoyltetrahydropterin + Triphosphate (R04286, EC 4.2.3.12). Catalysed by 6-pyruvoyltetrahydropterin/6-carboxytetrahydropterin synthase: PTS (141975992).
- 6-Pyruvoyltetrahydropterin => Tetrahydrobiopterin. Tetrahydrobiopterin + 2 NADP+ <=> 6-Pyruvoyltetrahydropterin + 2 NADPH + 2 H+ (R08208, EC 1.1.1.153). Catalysed by sepiapterin reductase: SPR (141989269).
- Menaquinol => 2,3-Epoxymenaquinone. 2,3-Epoxymenaquinone + Gla protein + H2O <=> Menaquinol + Gla protein precursor + CO2 + Oxygen (R09991, EC 4.1.1.90). Catalysed by vitamin K-dependent gamma-carboxylase: GGCX.
- 2,3-Epoxymenaquinone => Menaquinone. 2,3-Epoxymenaquinone + Dithiothreitol <=> Menaquinone + Oxidized dithiothreitol + H2O (R09992, EC 1.17.4.4). Catalysed by vitamin-K-epoxide reductase (warfarin-sensitive): 141988501, VKORC1L1.
- Menaquinone => Menaquinol. Menaquinone + H+ + NADH <=> Menaquinol + NAD+ (R02964, EC 1.6.5.2). Catalysed by NAD(P)H dehydrogenase (quinone): NQO1.
- NAD+ => NADP+. ATP + NAD+ <=> ADP + NADP+ (R00104, EC 2.7.1.23). Catalysed by NAD+ kinase: NADK2 (141987276), NADK (142000766).
- Dihydrofolate <=> Folate. Dihydrofolate + NAD+ <=> Folate + NADH + H+ (R02235, EC 1.5.1.3). Catalysed by dihydrofolate reductase: DHFR.
- Folate => Tetrahydrofolate. Tetrahydrofolate + 2 NAD+ <=> Folate + 2 NADH + 2 H+ (R00937, EC 1.5.1.3). Catalysed by dihydrofolate reductase: DHFR.
- Tetrahydrofolate <=> THF-L-glutamate. ATP + Tetrahydrofolate + L-Glutamate <=> ADP + Orthophosphate + THF-L-glutamate (R00942, EC 6.3.2.17). Catalysed by folylpolyglutamate synthase: FPGS.
- Folate => Tetrahydrofolate. Tetrahydrofolate + 2 NADP+ <=> Folate + 2 NADPH + 2 H+ (R00940, EC 1.5.1.3). Catalysed by dihydrofolate reductase: DHFR.
- Dihydrofolate <=> Folate. Dihydrofolate + NADP+ <=> Folate + NADPH + H+ (R02236, EC 1.5.1.3). Catalysed by dihydrofolate reductase: DHFR.
- Enzyme N6-(dihydrolipoyl)lysine <=> Enzyme N6-(lipoyl)lysine. Enzyme N6-(dihydrolipoyl)lysine + NAD+ <=> Enzyme N6-(lipoyl)lysine + NADH + H+ (R07618, EC 1.8.1.4). Catalysed by dihydrolipoyl dehydrogenase: DLD (141980816).
- beta-Carotene => Retinal. beta-Carotene + Oxygen <=> 2 Retinal (R00032, EC 1.13.11.63). Catalysed by beta-carotene 15,15'-dioxygenase: BCO1 (141996636).
- Pyridoxal <=> Pyridoxal phosphate. Pyridoxal phosphate + H2O <=> Pyridoxal + Orthophosphate (R00173, EC 3.1.3.74). Catalysed by pyridoxal phosphate phosphatase PHOSPHO2: PHOSPHO2 (141995956).
- Pyridoxal <=> Pyridoxal phosphate. ATP + Pyridoxal <=> ADP + Pyridoxal phosphate (R00174, EC 2.7.1.35). Catalysed by pyridoxine kinase: PDXK (141997075).
- L-Methionine => S-Adenosyl-L-methionine. Orthophosphate + Diphosphate + S-Adenosyl-L-methionine <=> ATP + L-Methionine + H2O (R00177, EC 2.5.1.6). Catalysed by S-adenosylmethionine synthetase: MAT2A (141978042), MAT1A (141991607), MAT2B (141992062).
- Nicotinate => Nicotinate D-ribonucleotide. Nicotinate D-ribonucleotide + Diphosphate + ADP + Orthophosphate <=> Nicotinate + 5-Phospho-alpha-D-ribose 1-diphosphate + ATP + H2O + H+ (R01724, EC 6.3.4.21). Catalysed by nicotinate phosphoribosyltransferase: NAPRT (141982040).
- Cob(I)alamin => Cobamide coenzyme. ATP + Cob(I)alamin <=> Triphosphate + Cobamide coenzyme (R01492, EC 2.5.1.17). Catalysed by cob(I)alamin adenosyltransferase: MMAB.
- Pyridoxine <=> Pyridoxine phosphate. ATP + Pyridoxine <=> ADP + Pyridoxine phosphate (R01909, EC 2.7.1.35). Catalysed by pyridoxine kinase: PDXK.
- Pyridoxine <=> Pyridoxine phosphate. Pyridoxine + Orthophosphate <=> Pyridoxine phosphate + H2O (R01911, EC 3.1.3.74). Catalysed by pyridoxal phosphate phosphatase PHOSPHO2: PHOSPHO2.
- L-Cysteine => [Enzyme]-S-sulfanylcysteine. [Enzyme]-cysteine + L-Cysteine <=> [Enzyme]-S-sulfanylcysteine + L-Alanine (R07460, EC 2.8.1.7). Catalysed by cysteine desulfurase: NFS1 (141997875).
- Retinol <=> Retinal. Retinol + NADP+ <=> Retinal + NADPH + H+ (R08379, EC 1.1.1.300). Catalysed by retinol dehydrogenase 12: 141989138.
- 7,8-Dihydrobiopterin => Tetrahydrobiopterin. Tetrahydrobiopterin + NADP+ <=> 7,8-Dihydrobiopterin + NADPH + H+ (R11765, EC 1.5.1.3). Catalysed by dihydrofolate reductase: DHFR.
- THF-polyglutamate <=> THF-polyglutamate. ATP + THF-polyglutamate(n) + L-Glutamate <=> ADP + Orthophosphate + THF-polyglutamate(n+1) (R04241, EC 6.3.2.17). Catalysed by folylpolyglutamate synthase: FPGS.

[Modules complete in this genome]
- Ubiquinone biosynthesis, eukaryotes, 4-hydroxybenzoate + polyprenyl-PP => ubiquinone (M00128)
- Ascorbate biosynthesis, animals, glucose-1P => ascorbate (M00129)
- Adenine ribonucleotide biosynthesis, IMP => ADP,ATP (M00049)
- Pyrimidine ribonucleotide biosynthesis, UMP => UDP/UTP,CDP/CTP (M00052)
- Glutathione biosynthesis, glutamate => glutathione (M00118)
- Tetrahydrobiopterin biosynthesis, GTP => BH4 (M00842)
- Lipoic acid biosynthesis, eukaryotes, octanoyl-ACP => dihydrolipoyl-H (M00882)
- Lipoic acid biosynthesis, animals and bacteria, octanoyl-ACP => dihydrolipoyl-H => dihydrolipoyl-E2 (M00883)
- Molybdenum cofactor biosynthesis, GTP => molybdenum cofactor (M00880)
- NAD biosynthesis, tryptophan => quinolinate => NAD (M00912)
